A KEGG organism pathway
Organism: Mesomycoplasma hyorhinis DBS 1050 (Prokaryotes > Bacteria > Mycoplasmatota > Mesomycoplasma)
The steps and any description are KEGG's general ones. This genome's genes are matched to them by orthology.

[Interactions and regulation (reference wiring, genes placed by orthology)]
* ptsI activates Q453_0703 [ptsH] by phosphorylation.
* Q453_0703 [ptsH] activates mtlF and the complex of ulaA + ulaC + ulaB by phosphorylation.
* mtlF is linked to D-Mannitol 1-phosphate (relation type not given).
* The complex of ulaA + ulaC + ulaB is linked to L-Ascorbate 6-phosphate (relation type not given).
* Q453_0703 [ptsH] activates fruA by phosphorylation.
* pfkB is linked to beta-D-Fructose 1,6-bisphosphate (relation type not given).
* Mannitol is linked to mtlF (relation type not given).
* Ascorbate is linked to the complex of ulaA + ulaC + ulaB (relation type not given).

[Genes]
* pfkB (Q453_0581): 1-phosphofructokinase [K00882; EC 2.7.1.56]
* fruA (Q453_0385): fructose PTS system EIIBC or EIIC component [K02770; EC 2.7.1.202]
* Q453_0703: phosphocarrier protein HPr [K02784]
* mtlF (Q453_0193): mannitol PTS system EIIA component [K02798; EC 2.7.1.197]
* ulaC (Q453_0519): ascorbate PTS system EIIA or EIIAB component [K02821; EC 2.7.1.194]
* ulaB (Q453_0520): ascorbate PTS system EIIB component [K02822; EC 2.7.1.194]
* ulaA (Q453_0521): ascorbate PTS system EIIC component [K03475]
* ptsI (Q453_0542): phosphoenolpyruvate-protein phosphotransferase (PTS system enzyme I) [K08483; EC 2.7.3.9]

This pathway is Phosphotransferase system (PTS) - Mesomycoplasma hyorhinis DBS 1050.
KEGG pathway mhv02060
Class: Environmental Information Processing > Membrane transport

The phosphoenolpyruvate (PEP)-dependent phosphotransferase system (PTS) is a major mechanism used by bacteria for uptake of carbohydrates, particularly hexoses, hexitols, and disaccharides, where the source of energy is from PEP. The PTS consists of two general components, enzyme I (EI) and histidine phosphocarrier protein (HPr), and of membrane-bound sugar specific permeases (enzymes II). Each enzyme II (EII) complex consists of one or two hydrophobic integral membrane domains (domains C and D) and two hydrophilic domains (domains A and B). EII complexes may exist as distinct proteins or as a single multidomain protein. The PTS catalyzes the uptake of carbohydrates and their conversion into their respective phosphoesters during transport. There are four successive phosphoryl transfers in the PTS. Initial autophosphorylation of EI, using PEP as a substrate, is followed by transfer of the phosphoryl group from EI to HPr. EIIA catalyzes the self-phosphoryl transfer from HPr after which the phosphoryl group is transferred to histidine or cysteine residues of EIIB. The sugar is transported through the membrane-bound EIIC and is phosphorylated by the appropriate sugar-specific EIIB.
